1074049.0 (lanl/friendlyNets): Biotin metabolism
Organism: Candidatus Burkholderia crenata
5 reactions and 3 genes.
The model file names no subsystems; reactions are grouped by the subsystem or pathway that their identifiers have in BiGG, VMH, KEGG or MetaCyc, so a group may be only a fragment of its pathway.

- BIOT + ATP -> PPi + Biotinyl-5-AMP in the cytosol. Biotin:CoA ligase (AMP-forming) (EC 6.2.1.11, 6.3.4.10, 6.3.4.11), encoded by WP_050380263.1.
- Biotinyl-5-AMP + Apo-[carboxylase] <-> AMP + H+ + Holo-[carboxylase] in the cytosol. Biotinyl-5'-AMP:apo-[carboxylase] ligase (AMP-forming) (EC 6.3.4.10, 6.3.4.11, 6.3.4.15), encoded by WP_050380263.1.
- Pimeloyl-CoA + L-Alanine + H+ -> CoA + CO2 + 8-Amino-7-oxononanoate in the cytosol. 6-Carboxyhexanoyl-CoA:L-alanine C-carboxyhexanoyltransferase (decarboxylating) (EC 2.3.1.47), encoded by WP_050381504.1.
- 8-Amino-7-oxononanoate + S-Adenosyl-L-methionine <-> 7-8-Diaminononanoate + S-Adenosyl-4-methylthio-2-oxobutanoate in the cytosol. S-Adenosyl-L-methionine:8-amino-7-oxononanoate aminotransferase (EC 2.6.1.62), encoded by WP_050381505.1.
- 7-Hydroxy-7-oxoheptanoyl-[acyl-carrier protein] + L-Alanine + H+ -> CO2 + 8-Amino-7-oxononanoate + ACP in the cytosol. RXN-11484 (EC 2.3.1.47), encoded by WP_050381504.1.